Aquifex_aeolicus_VF5_SEED_model (dengxiao01/model_contorl): Intracellular demand
Organism: Aquifex aeolicus VF5
5 reactions and 2 genes.
The model file names no subsystems; reactions are grouped by the subsystem or pathway that their identifiers have in BiGG, VMH, KEGG or MetaCyc, so a group may be only a fragment of its pathway.

- K(+) [extracellular region] <-> K(+) [cytoplasm]. mnxr100950c2c3, encoded by peg.570 or peg.706.
Boundary reactions, extracellular region, both ways: K(+); nitrite; nitrate; thiamine.